One subsystem of SRR22360824_bin.10 (ParkinsonLab/Chicken_microbiome), a genome-scale metabolic model of an organism or community that the file does not name: 9 reactions and 4 genes.

1. (S)-Malate:NADP+ oxidoreductase(oxaloacetate-decarboxylating), EC 1.1.1.40
   NADP + L-Malate → CO2 + Pyruvate + NADPH  (cytosol)
   Genes: k141_53185_8338_9351

2. oxaloacetate carboxy-lyase (pyruvate-forming), EC 1.1.1.40
   H+ + Oxaloacetate → CO2 + Pyruvate  (cytosol)
   Genes: k141_53185_8338_9351

3. D-Fructose-1,6-bisphosphate 1-phosphohydrolase, EC 3.1.3.11
   H2O + D-fructose-1,6-bisphosphate → Phosphate + D-fructose-6-phosphate  (cytosol)
   Genes: k141_207998_3598_5460

4. D-glucose-6-phosphate aldose-ketose-isomerase, EC 5.3.1.9
   D-glucose-6-phosphate ⇌ D-fructose-6-phosphate  (cytosol)
   Genes: k141_121816_700_1851 or k141_87192_3054_4376

5. beta-D-Glucose 6-phosphate ketol-isomerase, EC 5.3.1.9
   beta-D-Glucose 6-phosphate ⇌ D-fructose-6-phosphate  (cytosol)
   Genes: k141_121816_700_1851 or k141_87192_3054_4376

6. alpha-D-Glucose 6-phosphate ketol-isomerase, EC 5.3.1.9
   D-glucose-6-phosphate ⇌ beta-D-Glucose 6-phosphate  (cytosol)
   Genes: k141_121816_700_1851 or k141_87192_3054_4376

7. alpha-D-Glucose 6-phosphate ketol-isomerase, EC 5.3.1.9
   6-O-phosphonato-alpha-D-glucopyranose ⇌ 6-O-phosphonato-beta-D-fructofuranose  (cytosol)
   Genes: k141_121816_700_1851 or k141_87192_3054_4376

8. beta-D-Fructose 1,6-bisphosphate 1-phosphohydrolase, EC 3.1.3.11
   H2O + 1,6-di-O-phosphonato-beta-D-fructofuranose → Phosphate + 6-O-phosphonato-beta-D-fructofuranose  (cytosol)
   Genes: k141_207998_3598_5460

9. Fructose-bisphosphatase, EC 3.1.3.11
   H2O + 1,6-di-O-phosphonato-beta-D-fructofuranose → Phosphate + D-fructose-6-phosphate  (cytosol)
   Genes: k141_207998_3598_5460

Subsystem: gluconeogenesis I